90245.4 (emmamglass/Bacterial_Pathogens_GENRE_Database): Purine metabolism
Organism: Oligella urethralis
71 reactions and 94 genes.
The model file names no subsystems; reactions are grouped by the subsystem or pathway that their identifiers have in BiGG, VMH, KEGG or MetaCyc, so a group may be only a fragment of its pathway.
Gene identifiers with a prefix, such as our:CEQ07_07035, appear to be sequence matches in KEGG and can belong to other species.

1. Deoxyadenosine 5'-Triphosphate:Dna Deoxynucleotidyltransferase (Dna-Directed), EC 2.7.7.7
   PPi => dATP  (cytosol)
   Genes: our:CEQ07_07035 or our:CEQ07_03205 or psyc:DABAL43B_1014 or cts:Ctha_0031 or our:CEQ07_00695 or our:CEQ07_11405 or oho:Oweho_0559 or mesp:C1M53_11155 or our:CEQ07_02460 or rrs:RoseRS_1899 or our:CEQ07_04075 or mthm:FZP57_07675 or our:CEQ07_07010 or dra:DR_0507 or our:CEQ07_05810 or pgv:SL003B_2510 or our:CEQ07_08870

2. Dadp Phosphotransferase, EC 2.7.4.6
   ATP + dADP <=> ADP + dATP  (cytosol)
   Genes: our:CEQ07_04815

3. Deoxyguanosine 5'-Triphosphate:Dna Deoxynucleotidyltransferase (Dna-Directed), EC 2.7.7.7
   PPi => dGTP  (cytosol)
   Genes: our:CEQ07_07035 or our:CEQ07_03205 or psyc:DABAL43B_1014 or cts:Ctha_0031 or our:CEQ07_00695 or our:CEQ07_11405 or oho:Oweho_0559 or mesp:C1M53_11155 or our:CEQ07_02460 or rrs:RoseRS_1899 or our:CEQ07_04075 or mthm:FZP57_07675 or our:CEQ07_07010 or dra:DR_0507 or our:CEQ07_05810 or pgv:SL003B_2510 or our:CEQ07_08870

4. Dgdp Phosphotransferase, EC 2.7.4.6
   ATP + dGDP <=> ADP + dGTP  (cytosol)
   Genes: our:CEQ07_04815

5. 2'-Deoxyguanosine 5'-triphosphate diphosphohydrolase, EC 3.6.1.-, 3.6.1.19
   H2O + dGTP => PPi + 2 H+ + dGMP  (cytosol)
   Genes: our:CEQ07_05560 or cst:CLOST_0588

6. Dgmp Phosphotransferase, EC 2.7.4.12, 2.7.4.8
   dGMP + ATP + H+ <=> dGDP + ADP  (cytosol)
   Genes: our:CEQ07_05005

7. 2'-Deoxyguanosine 5'-diphosphate:oxidized-thioredoxin, EC 1.17.4.1
   GDP + trdrd <=> H2O + dGDP + trdox  (cytosol)
   Genes: our:CEQ07_05630 or our:CEQ07_05635

8. 2'-Deoxyadenosine 5'-diphosphate:oxidized-thioredoxin, EC 1.17.4.1
   ADP + trdrd <=> H2O + dADP + trdox  (cytosol)
   Genes: our:CEQ07_05630 or our:CEQ07_05635

9. Atp:Damp Phosphotransferase, EC 2.7.4.11, 2.7.4.3
   dAMP + ATP + H+ <=> dADP + ADP  (cytosol)
   Genes: our:CEQ07_08150

10. 2'-Deoxyguanosine 5'-monophosphate phosphohydrolase, EC 3.1.3.5
   H2O + dGMP => Deoxyguanosine + Phosphate  (cytosol)
   Genes: our:CEQ07_06770 or hip:CGSHiEE_04680 or vpn:A21D_00711 or acel:acsn021_34180 or mdv:C5Q96_06450

11. dGTP triphosphohydrolase, EC 3.1.5.1
   H2O + dGTP <=> Deoxyguanosine + H+ + Triphosphate  (cytosol)
   Genes: our:CEQ07_00310 or our:CEQ07_10510

12. Glutamine Ribosylpyrophosphate 5-Phosphate Amidotransferase, EC 2.4.2.14
   L-Glutamine + PRPP + H2O => L-Glutamate + 5-Phosphoribosylamine + PPi + H+  (cytosol)
   Genes: our:CEQ07_05980

13. Phosphoribosylglycinamide Synthetase, EC 6.3.4.13
   ATP + Glycine + 5-Phosphoribosylamine => ADP + Phosphate + H+ + GAR  (cytosol)
   Genes: our:CEQ07_03390

14. Phosphoribosylglycinamide Formyltransferase, EC 2.1.2.2
   10-Formyltetrahydrofolate + GAR <=> H+ + Tetrahydrofolate + N-Formyl-GAR  (cytosol)
   Genes: our:CEQ07_04040

15. 10-Formyltetrahydrofolate:5'-phosphoribosyl-5-amino-4-, EC 2.1.2.3
   10-Formyltetrahydrofolate + AICAR <=> FAICAR + Tetrahydrofolate  (cytosol)
   Genes: our:CEQ07_09520

16. IMP 1,2-hydrolase (decyclizing), EC 2.1.2.3, 3.5.4.10
   FAICAR => H2O + IMP  (cytosol)
   Genes: our:CEQ07_09520

17. IMP dehydrogenase, EC 1.1.1.205
   IMP + H2O + NAD <=> XMP + NADH + H+  (cytosol)
   Genes: our:CEQ07_04665 or lmir:NCTC12852_01682 or mvu:Metvu_1243

18. Gmp Synthetase, EC 6.3.4.1, 6.3.5.2
   ATP + NH3 + XMP => GMP + PPi + AMP + 3 H+  (cytosol)
   Genes: our:CEQ07_04670

19. Guanylate Kinase, EC 2.7.4.8
   ATP + H+ + GMP <=> ADP + GDP  (cytosol)
   Genes: our:CEQ07_05005

20. 5'-AMP nucleotidase, EC 3.1.3.5
   H2O + GMP <=> Guanosine + Phosphate  (cytosol)
   Genes: our:CEQ07_06770 or hip:CGSHiEE_04680 or vpn:A21D_00711 or acel:acsn021_34180 or mdv:C5Q96_06450

21. GMP synthase, EC 6.3.5.2
   H2O + ATP + L-Glutamine + XMP => PPi + AMP + L-Glutamate + 3 H+ + GMP  (cytosol)
   Genes: our:CEQ07_04670

22. Xanthosine 5'-Phosphate Phosphohydrolase, EC 3.1.3.5
   H2O + XMP => Xanthosine + Phosphate  (cytosol)
   Genes: our:CEQ07_06770 or hip:CGSHiEE_04680 or vpn:A21D_00711 or acel:acsn021_34180 or mdv:C5Q96_06450

23. ADENYLOSUCCINATE-SYNTHASE-RXN, EC 6.3.4.4
   GTP + L-Aspartate + IMP => GDP + Adenylosuccinate + Phosphate + 2 H+  (cytosol)
   Genes: our:CEQ07_04885

24. 6-N-(1,2-dicarboxyethyl)AMP AMP-lyase, EC 4.3.2.2
   Adenylosuccinate <=> AMP + Fumarate  (cytosol)
   Genes: our:CEQ07_03445 or bhm:D558_2621

25. 6-N-(1,2-Dicarboxyethyl)Amp Amp-Lyase, EC 4.3.2.2
   SAICAR <=> AICAR + Fumarate  (cytosol)
   Genes: our:CEQ07_03445 or bhm:D558_2621

26. 5'-AMP nucleotidase, EC 3.1.3.5, 3.1.3.99
   H2O + IMP <=> Inosine + Phosphate  (cytosol)
   Genes: our:CEQ07_06770 or hip:CGSHiEE_04680 or vpn:A21D_00711 or acel:acsn021_34180 or mdv:C5Q96_06450

27. Phosphoribosylformylglycinamidine Synthase, EC 6.3.5.3
   H2O + ATP + L-Glutamine + N-Formyl-GAR => ADP + Phosphate + L-Glutamate + H+ + 5'-Phosphoribosylformylglycinamidine  (cytosol)
   Genes: our:CEQ07_06920

28. Phosphoribosylformylglycinamidine Cyclo-Ligase, EC 6.3.3.1
   5'-Phosphoribosylformylglycinamidine + ATP <=> AIR + ADP + Phosphate + H+  (cytosol)
   Genes: our:CEQ07_03130

29. 5-Amino-1-(5-Phospho-D-Ribosyl)Imidazole:Carbon-Dioxide Ligase (Adp-Forming), EC 6.3.4.18
   ATP + H2CO3 + AIR => 5-phosphoribosyl-5-carboxyaminoimidazole + ADP + Phosphate + 2 H+  (cytosol)
   Genes: our:CEQ07_03475

30. Sulfate Adenylyltransferase, EC 2.7.7.4
   APS + PPi => Sulfate + ATP  (cytosol)
   Genes: our:CEQ07_00705 or sno:Snov_3279 or pmob:HG718_01310 or our:CEQ07_10730 or mee:DA075_27050 or plan:A1s21148_05190 or rpe:RPE_1761 or anc:GBB76_10480 or brr:C1N80_09495 or our:CEQ07_10725

31. Adenylylsulfate Kinase, EC 2.7.1.25
   ATP + APS <=> 3-phosphoadenylylsulfate + ADP + H+  (cytosol)
   Genes: sno:Snov_3279 or pmob:HG718_01310 or plan:A1s21148_05190 or rpe:RPE_1761 or anc:GBB76_10480

32. Adenylokinase, EC 2.7.4.3
   ATP + AMP + H+ <=> 2 ADP  (cytosol)
   Genes: our:CEQ07_08150

33. 3.6.4.9-RXN, EC 3.6.1.15, 3.6.1.3, 3.6.1.5
   H2O + ATP => ADP + Phosphate + H+  (cytosol)
   Genes: agv:OJF2_60240 or tvu:AB849_010950 or bpro:PMF13cell1_02712 or leg:ABH19_01960 or cup:BKK80_14545 or cid:P73_1935 or shd:SUTH_00835

34. AMP polynucleotidylexotransferase, EC 2.7.7.19, 2.7.7.48, 2.7.7.6
   PPi => ATP  (cytosol)
   Genes: our:CEQ07_11150 or our:CEQ07_00170 or our:CEQ07_11155 or our:CEQ07_05000 or abri:DFR85_07945

35. Gtp:Rna Guanylyltransferase (Dna-Directed), EC 2.7.7.48, 2.7.7.6
   PPi => GTP  (cytosol)
   Genes: our:CEQ07_11150 or our:CEQ07_00170 or our:CEQ07_11155 or our:CEQ07_05000 or abri:DFR85_07945

36. Adenylate Cyclase, Nucleus, EC 4.6.1.1
   ATP => cAMP + PPi + H+  (cytosol)
   Genes: lfs:HFV01_24045 or arp:NIES39_E02730 or sulr:B649_05835 or lbo:LBWT_16550 or rga:RGR602_CH00817

37. Adenosine 3',5'-Phosphate 5'-Nucleotidohydrolase, Nucleus, EC 3.1.4.17, 3.1.4.53
   H2O + cAMP => AMP + H+  (cytosol)
   Genes: ccoh:SAMEA4530647_0482

38. Guanylate Cyclase, Nucleus, EC 4.6.1.1, 4.6.1.2
   GTP => cGMP + PPi + H+  (cytosol)
   Genes: lfs:HFV01_24045 or arp:NIES39_E02730 or sulr:B649_05835 or lbo:LBWT_16550 or rga:RGR602_CH00817

39. 5-carboxyamino-1-(5-phospho-D-ribosyl)imidazole carboxymutase, EC 5.4.99.18
   5'-Phosphoribosyl-4-carboxy-5-aminoimidazole => 5-phosphoribosyl-5-carboxyaminoimidazole + H+  (cytosol)
   Genes: our:CEQ07_03470

40. ATP:IDP phosphotransferase, EC 2.7.4.6
   IDP + ATP <=> ITP + ADP  (cytosol)
   Genes: our:CEQ07_04815

41. Inosine 5'-triphosphate pyrophosphohydrolase, EC 3.6.1.-, 3.6.1.19, 3.6.1.8
   H2O + ITP => PPi + 2 H+ + IMP  (cytosol)
   Genes: our:CEQ07_05560 or cst:CLOST_0588

42. ATP:ADP phosphatransferase
   =>
   Genes: our:CEQ07_04815 Closed in the default model.

43. Gdp Phosphotransferase, EC 2.7.4.6
   ATP + GDP <=> ADP + GTP  (cytosol)
   Genes: our:CEQ07_04815

44. Atp:Didp Phosphotransferase, EC 2.7.4.6
   dIDP + ATP <=> dITP + ADP  (cytosol)
   Genes: our:CEQ07_04815

45. 2'-Deoxyinosine-5'-triphosphate pyrophosphohydrolase, EC 3.6.1.-, 3.6.1.19
   H2O + dITP => dIMP + PPi + 2 H+  (cytosol)
   Genes: our:CEQ07_05560 or cst:CLOST_0588

46. 5'-Nucleotidase, EC 3.1.3.5
   H2O + AMP => Adenosine + Phosphate  (cytosol)
   Genes: our:CEQ07_06770 or hip:CGSHiEE_04680 or vpn:A21D_00711 or acel:acsn021_34180 or mdv:C5Q96_06450

47. ADENOSINE-KINASE-RXN, EC 2.7.1.20, 2.7.1.74
   ATP + Adenosine => ADP + AMP + H+  (cytosol)
   Genes: our:CEQ07_01060

48. 2'-Deoxyadenosine 5'-monophosphate phosphohydrolase, EC 3.1.3.5
   H2O + dAMP => Deoxyadenosine + Phosphate  (cytosol)
   Genes: our:CEQ07_06770 or hip:CGSHiEE_04680 or vpn:A21D_00711 or acel:acsn021_34180 or mdv:C5Q96_06450

49. Adp-Ribose Pyrophosphatase, EC 3.6.1.-, 3.6.1.13, 3.6.1.21
   ADPribose + H2O => AMP + 2 H+ + ribose-5-phosphate  (cytosol)
   Genes: our:CEQ07_02490

50. XTP pyrophosphohydrolase, EC 3.6.1.-, 3.6.1.19, 3.6.1.66
   XTP + H2O => PPi + 2 H+ + XMP  (cytosol)
   Genes: our:CEQ07_05560 or cst:CLOST_0588

51. GTP diphosphohydrolase (diphosphate-forming), EC 3.6.1.19, 3.6.1.8
   H2O + GTP => PPi + 2 H+ + GMP  (cytosol)
   Genes: our:CEQ07_05560 or cst:CLOST_0588

52. Polyribonucleotide:Phosphate Guanylyltransferase, EC 2.7.7.8
   Phosphate => GDP  (cytosol)
   Genes: wba:UR17_C0001G0217 or our:CEQ07_09340

53. Polyribonucleotide:Phosphate Adenylyltransferase, EC 2.7.7.8
   Phosphate => ADP  (cytosol)
   Genes: wba:UR17_C0001G0217 or our:CEQ07_09340

54. Phosphoribosylaminoimidazole-Succinocarboxamide Synthetase, EC 6.3.2.6
   ATP + L-Aspartate + 5'-Phosphoribosyl-4-carboxy-5-aminoimidazole => ADP + Phosphate + 2 H+ + SAICAR  (cytosol)
   Genes: our:CEQ07_03465

55. Gtp Diphosphokinase, EC 2.7.6.5
   ATP + GTP <=> AMP + 2 H+ + Guanosine 5'-triphosphate,3'-diphosphate  (cytosol)
   Genes: our:CEQ07_04995 or our:CEQ07_08050

56. Guanosine-5'-Triphosphate,3'-Diphosphate Pyrophosphatase, EC 3.6.1.11, 3.6.1.40
   Guanosine 5'-triphosphate,3'-diphosphate + H2O => Guanosine 3',5'-bis(diphosphate) + Phosphate + H+  (cytosol)
   Genes: tav:G4V39_10830 or our:CEQ07_03340 or tid:Thein_0147

57. Guanosine-3',5'-bis(diphosphate) 3'-pyrophosphohydrolase, EC 3.1.7.2
   H2O + Guanosine 3',5'-bis(diphosphate) => PPi + GDP  (cytosol)
   Genes: our:CEQ07_04995

58. 2',3'-Cyclic GMP 3'-nucleotidohydrolase, EC 3.1.4.16
   2',3'-Cyclic GMP + H2O <=> Gp + H+  (cytosol)
   Genes: vpn:A21D_00711

59. 3'-nucleotidase (GMP), EC 3.1.3.6
   H2O + Gp => Phosphate + Guanosine  (cytosol)
   Genes: vpn:A21D_00711

60. 2',3'-Cyclic AMP 3'-nucleotidohydrolase, EC 3.1.4.16
   2',3'-Cyclic AMP + H2O <=> 3'-AMP + H+  (cytosol)
   Genes: vpn:A21D_00711

61. 3'-Adenosine monophosphate phosphohydrolase, EC 3.1.3.6
   H2O + 3'-AMP => Phosphate + Adenosine  (cytosol)
   Genes: vpn:A21D_00711

62. APS:ATP adenylyltransferase, EC 2.7.7.53
   ATP + APS => Sulfate + H+ + AppppA  (cytosol)
   Genes: pho:PH1001 or pfi:PFC_04760 or dma:DMR_24830

63. Bis(5'-Nucleosyl)-Tetraphosphatase (Symmetrical), EC 3.6.1.41
   AppppA + H2O <=> 2 ADP  (cytosol)
   Genes: our:CEQ07_01005

64. ADP:ATP adenylyltransferase, EC 2.7.7.53
   ATP + ADP => Phosphate + H+ + AppppA  (cytosol)
   Genes: pho:PH1001 or pfi:PFC_04760 or dma:DMR_24830

65. Urate,Nadh:Oxygen Oxidoreductase (5-Hydroxyisourate Forming), EC 1.14.13.113
   Urate + NADH + O2 + H+ => 5-Hydroxyisourate + H2O + NAD  (cytosol)
   Genes: kgy:EHF36_08190

66. Xmp:Pyrophosphate Phosphoribosyltransferase, EC 2.4.2.22, 2.4.2.8
   XAN + PRPP => PPi + H+ + XMP  (cytosol)
   Genes: cgra:CGRAC_1023

67. Diphosphate 5-Phospho-Alpha-D-Ribosyltransferase, EC 2.4.2.22, 2.4.2.7, 2.4.2.8
   PRPP + Guanine => PPi + H+ + GMP  (cytosol)
   Genes: cgra:CGRAC_1023 or syf:Synpcc7942_2454 or our:CEQ07_09830

68. Amp Phosphoribohydrolase, EC 3.2.2.4
   H2O + AMP <=> alpha-D-Ribose 5-phosphate + Adenine  (cytosol)
   Genes: our:CEQ07_07785

69. Adenine aminohydrolase, EC 3.5.4.2
   Adenine + H2O + H+ <=> HYXN + NH3  (cytosol)
   Genes: acin:CBP34_04590

70. ADENPRIBOSYLTRAN-RXN, EC 2.4.2.7, 2.4.2.8
   PRPP + Adenine => PPi + AMP + H+  (cytosol)
   Genes: syf:Synpcc7942_2454 or our:CEQ07_09830

71. 1-(5'-Phosphoribosyl)-5-Amino-4-Imidazolecarboxamide:Pyrophosphate Phosphoribosyltransferase, EC 2.4.2.7
   5-Amino-4-imidazolecarboxyamide + PRPP => AICAR + PPi + H+  (cytosol)
   Genes: syf:Synpcc7942_2454 or our:CEQ07_09830